A KEGG organism pathway
Organism: Rahnella bonaserana (Prokaryotes > Bacteria > Enterobacteria > Rahnella) (part 6 of 8)
The steps and any description are KEGG's general ones. This genome's genes are matched to them by orthology.

## Further reactions
  L-erythro-4-Hydroxyglutamate <=> L-1-Pyrroline-3-hydroxy-5-carboxylate. L-1-Pyrroline-3-hydroxy-5-carboxylate + NADP+ + 2 H2O <=> L-erythro-4-Hydroxyglutamate + NADPH + H+ (R04445, EC 1.2.1.88). Catalysed by RHH-type transcriptional regulator, proline utilization regulon repressor / proline dehydrogenase / delta 1-pyrroline-5-carboxylate dehydrogenase: putA.
  L-erythro-4-Hydroxyglutamate <=> L-4-Hydroxyglutamate semialdehyde. L-erythro-4-Hydroxyglutamate + NADH + H+ <=> L-4-Hydroxyglutamate semialdehyde + NAD+ + H2O (R05051, EC 1.2.1.88). Catalysed by RHH-type transcriptional regulator, proline utilization regulon repressor / proline dehydrogenase / delta 1-pyrroline-5-carboxylate dehydrogenase: putA.
  Glycolaldehyde <=> Glycolate. Glycolaldehyde + NAD+ + H2O <=> Glycolate + NADH + H+ (R01333, EC 1.2.1.21). Catalysed by lactaldehyde dehydrogenase / glycolaldehyde dehydrogenase: aldA (QNM34_08845).
  Pyridoxine <=> Pyridoxine phosphate. ATP + Pyridoxine <=> ADP + Pyridoxine phosphate (R01909, EC 2.7.1.35). Catalysed by pyridoxine kinase: QNM34_12345, pdxY (QNM34_14005).
  Pyridoxine <=> Pyridoxine phosphate. Pyridoxine + Orthophosphate <=> Pyridoxine phosphate + H2O (R01911, EC 3.1.3.74). Catalysed by sugar-phosphatase / pyridoxal phosphatase: yigL (QNM34_21455).
  Glycine <=> L-2-Amino-3-oxobutanoic acid. Acetyl-CoA + Glycine <=> CoA + L-2-Amino-3-oxobutanoic acid (R00371, EC 2.3.1.29). Catalysed by glycine C-acetyltransferase: kbl (QNM34_22075).
  Glycine <=> L-Threonine. L-Threonine <=> Glycine + Acetaldehyde (R00751, EC 4.1.2.48). Catalysed by threonine aldolase: ltaE (QNM34_07355).
  L-Threonine <=> L-2-Amino-3-oxobutanoic acid. L-Threonine + NAD+ <=> L-2-Amino-3-oxobutanoic acid + NADH + H+ (R01465, EC 1.1.1.103). Catalysed by threonine 3-dehydrogenase: tdh (QNM34_22070).
  Ammonia <=> Hydroxylamine. Ammonia + NAD+ + H2O <=> Hydroxylamine + NADH + H+ (R00143, EC 1.7.99.1). Catalysed by hydroxylamine reductase: hcp (QNM34_07370).
  Ammonia <=> Carbamoyl phosphate. ATP + Ammonia + HCO3- <=> ADP + Carbamoyl phosphate + H2O (R00150, EC 2.7.2.2). Catalysed by carbamate kinase: arcC (QNM34_19865).
  Carbamoyl phosphate + Oxamate <=> Oxalureate. Carbamoyl phosphate + Oxamate <=> Orthophosphate + Oxalureate (R02937, EC 2.1.3.5). Catalysed by oxamate carbamoyltransferase: QNM34_04775.
  Pyruvate <=> (S)-Lactate. (S)-Lactate + 2 Ferricytochrome c <=> Pyruvate + 2 Ferrocytochrome c + 2 H+ (R00196, EC 1.1.2.3). Catalysed by L-lactate dehydrogenase (cytochrome): lldD (QNM34_08460).
  Acetate <=> Acetyl adenylate. ATP + Acetate <=> Diphosphate + Acetyl adenylate (R00316, EC 6.2.1.1). Catalysed by acetyl-CoA synthetase: acs.
  Acetyl adenylate <=> Acetyl-CoA. Acetyl adenylate + CoA <=> AMP + Acetyl-CoA (R00236, EC 6.2.1.1). Catalysed by acetyl-CoA synthetase: acs.
  Acetaldehyde <=> Acetate. Acetaldehyde + NADP+ + H2O <=> Acetate + NADPH + H+ (R00711, EC 1.2.1.-). Catalysed by aldehyde dehydrogenase: QNM34_00215.
  Methylphosphonate <=> alpha-D-Ribose 1-methylphosphonate 5-triphosphate. ATP + Methylphosphonate <=> alpha-D-Ribose 1-methylphosphonate 5-triphosphate + Adenine (R10185, EC 2.7.8.37). Catalysed by alpha-D-ribose 1-methylphosphonate 5-triphosphate synthase subunit PhnL: phnL (QNM34_02420); alpha-D-ribose 1-methylphosphonate 5-triphosphate synthase subunit PhnI: QNM34_02435; alpha-D-ribose 1-methylphosphonate 5-triphosphate synthase subunit PhnH: phnH (QNM34_02440); alpha-D-ribose 1-methylphosphonate 5-triphosphate synthase subunit PhnG: phnG (QNM34_02445).
  alpha-D-Ribose 1-methylphosphonate 5-triphosphate <=> alpha-D-Ribose 1-methylphosphonate 5-phosphate. alpha-D-Ribose 1-methylphosphonate 5-triphosphate + H2O <=> alpha-D-Ribose 1-methylphosphonate 5-phosphate + Diphosphate (R10186, EC 3.6.1.63). Catalysed by alpha-D-ribose 1-methylphosphonate 5-triphosphate diphosphatase: phnM (QNM34_02415).
  alpha-D-Ribose 1-methylphosphonate 5-phosphate <=> alpha-D-Ribose 1,2-cyclic phosphate 5-phosphate. alpha-D-Ribose 1-methylphosphonate 5-phosphate + S-Adenosyl-L-methionine + Reduced acceptor <=> alpha-D-Ribose 1,2-cyclic phosphate 5-phosphate + Methane + L-Methionine + 5'-Deoxyadenosine + Acceptor (R10204, EC 4.7.1.1). Catalysed by alpha-D-ribose 1-methylphosphonate 5-phosphate C-P lyase: QNM34_02430.
  D-Ribose 1,5-bisphosphate <=> 5-Phospho-alpha-D-ribose 1-diphosphate. D-Ribose 1,5-bisphosphate + ATP <=> 5-Phospho-alpha-D-ribose 1-diphosphate + ADP (R06836, EC 2.7.4.23). Catalysed by ribose 1,5-bisphosphokinase: phnN (QNM34_02410).
  Methylglyoxal <=> Pyruvate. Methylglyoxal + NAD+ + H2O <=> Pyruvate + NADH + H+ (R00203, EC 1.2.1.22). Catalysed by lactaldehyde dehydrogenase / glycolaldehyde dehydrogenase: aldA.
  Acetyl phosphate <=> Acetate. Acetyl phosphate + H2O <=> Acetate + Orthophosphate (R00317, EC 3.6.1.7). Catalysed by acylphosphatase: yccX (QNM34_08050).
  Pyruvate <=> Acetyl-CoA. Pyruvate + CoA + NAD+ <=> Acetyl-CoA + CO2 + NADH + H+ (R00209, EC 1.2.1.104). Catalysed by pyruvate dehydrogenase E1 component: aceE (QNM34_18835); dihydrolipoyl dehydrogenase: lpdA; pyruvate dehydrogenase E2 component (dihydrolipoyllysine-residue acetyltransferase): aceF (QNM34_18830).
  Pyruvate <=> Acetyl-CoA. Acetyl-CoA + Formate <=> CoA + Pyruvate (R00212, EC 2.3.1.54). Catalysed by formate C-acetyltransferase: pflB (QNM34_07495).
  Pyruvate <=> (S)-Lactate. (S)-Lactate + NAD+ <=> Pyruvate + NADH + H+ (R00703, EC 1.1.1.27). Catalysed by L-lactate dehydrogenase: QNM34_16735.
  Pyruvate <=> (R)-Lactate. (R)-Lactate + NAD+ <=> Pyruvate + NADH + H+ (R00704, EC 1.1.1.28). Catalysed by D-lactate dehydrogenase (quinone): dld (QNM34_15770).
  Pyruvate <=> L-Cysteine. L-Cysteine + H2O <=> Hydrogen sulfide + Pyruvate + Ammonia (R00782, EC 4.4.1.13, 4.4.1.28). Catalysed by cysteine-S-conjugate beta-lyase: metC; cysteine-S-conjugate beta-lyase: QNM34_11260, QNM34_13090; L-cysteine desulfidase: QNM34_17215.
  L-Cystine <=> Thiocysteine. L-Cystine + H2O <=> Pyruvate + Ammonia + Thiocysteine (R02408, EC 4.4.1.13). Catalysed by cysteine-S-conjugate beta-lyase: metC; cysteine-S-conjugate beta-lyase: QNM34_11260, QNM34_13090.
  L-Cysteate <=> 3-Sulfopyruvate. L-Cysteate + 2-Oxoglutarate <=> 3-Sulfopyruvate + L-Glutamate (R02433, EC 2.6.1.1). Catalysed by aspartate aminotransferase: QNM34_07625.
  D-Alanine <=> D-Alanyl-D-alanine. ATP + 2 D-Alanine <=> ADP + Orthophosphate + D-Alanyl-D-alanine (R01150, EC 6.3.2.4). Catalysed by D-alanine-D-alanine ligase: ddlA (QNM34_15730), QNM34_18950.
  Pyruvate <=> Mercaptopyruvate. Mercaptopyruvate + Thioredoxin <=> Hydrogen sulfide + Pyruvate + Thioredoxin disulfide (R03105, EC 2.8.1.2). Catalysed by thiosulfate/3-mercaptopyruvate sulfurtransferase: sseA (QNM34_17560).
  L-Cysteine <=> D-Cysteine (R00903, EC 5.1.1.10). Catalysed by amino-acid racemase: QNM34_05795.
  Pyruvate <=> Acetate. Pyruvate + Ubiquinone + H2O <=> Acetate + Ubiquinol + CO2 (R03145, EC 1.2.5.1). Catalysed by pyruvate dehydrogenase (quinone): poxB (QNM34_07360).
  3-Sulfinylpyruvate <=> 3-Sulfino-L-alanine. 3-Sulfino-L-alanine + 2-Oxoglutarate <=> 3-Sulfinylpyruvate + L-Glutamate (R02619, EC 2.6.1.1). Catalysed by aspartate aminotransferase: QNM34_07625.
  L-Cysteine + [Enzyme]-cysteine <=> [Enzyme]-S-sulfanylcysteine. [Enzyme]-cysteine + L-Cysteine <=> [Enzyme]-S-sulfanylcysteine + L-Alanine (R07460, EC 2.8.1.7). Catalysed by cysteine desulfurase: QNM34_05290.
  Pyruvate <=> (R)-Lactate. (R)-Lactate + Quinone <=> Pyruvate + Hydroquinone (R11591, EC 1.1.5.12). Catalysed by D-lactate dehydrogenase (quinone): dld.
  Mercaptopyruvate <=> L-Cysteine. L-Cysteine + 2-Oxoglutarate <=> Mercaptopyruvate + Glutamate (R00896, EC 2.6.1.1). Catalysed by aspartate aminotransferase: QNM34_07625.
  Phosphoenolpyruvate <=> Pyruvate. Nucleoside triphosphate + Pyruvate <=> NDP + Phosphoenolpyruvate (R02320, EC 2.7.1.40). Catalysed by pyruvate kinase: pykF.
  Oxaloacetate <=> L-Aspartate. L-Aspartate + H2O + Oxygen <=> Oxaloacetate + Ammonia + Hydrogen peroxide (R00357, EC 1.4.3.16). Catalysed by L-aspartate oxidase: nadB.
  2-Oxoglutarate <=> Succinyl-CoA. 2-Oxoglutarate + CoA + NAD+ <=> Succinyl-CoA + CO2 + NADH + H+ (R08549, EC 1.2.1.105). Catalysed by 2-oxoglutarate dehydrogenase E1 component: sucA; dihydrolipoyl dehydrogenase: lpdA; 2-oxoglutarate dehydrogenase E2 component (dihydrolipoamide succinyltransferase): odhB.
  D-Glutamate <=> D-Glutamine. D-Glutamine + H2O <=> D-Glutamate + Ammonia (R01579, EC 3.5.1.2). Catalysed by glutaminase: glsB.
  L-Glutamine <=> D-Glutamine (R00579, EC 5.1.1.10). Catalysed by amino-acid racemase: QNM34_05795.
  Long-chain acyl-[acyl-carrier protein] <=> 5'-Methylthioadenosine. Acyl-[acyl-carrier protein] + S-Adenosyl-L-methionine <=> Acyl-carrier protein + 5'-Methylthioadenosine + N-Acyl-L-homoserine lactone (R08940, EC 2.3.1.184). Catalysed by acyl homoserine lactone synthase: QNM34_09640.
  4-Hydroxybutanoic acid <=> Succinate semialdehyde. 4-Hydroxybutanoic acid + NAD+ <=> Succinate semialdehyde + NADH + H+ (R01644, EC 1.1.1.61). Catalysed by 4-hydroxybutyrate dehydrogenase / sulfolactaldehyde 3-reductase: yihU.
  2-Methylprop-2-enoyl-CoA <=> (S)-3-Hydroxyisobutyryl-CoA. 2-Methylprop-2-enoyl-CoA + H2O <=> (S)-3-Hydroxyisobutyryl-CoA (R04224, EC 4.2.1.17). Catalysed by 3-hydroxyacyl-CoA dehydrogenase / enoyl-CoA hydratase / 3-hydroxybutyryl-CoA epimerase: fadJ; 3-hydroxyacyl-CoA dehydrogenase / enoyl-CoA hydratase / 3-hydroxybutyryl-CoA epimerase / enoyl-CoA isomerase: fadB.
  (S)-3-Hydroxyisobutyrate <=> (S)-Methylmalonate semialdehyde. (S)-3-Hydroxyisobutyrate + NAD+ <=> (S)-Methylmalonate semialdehyde + NADH + H+ (R05066, EC 1.1.1.31). Catalysed by 3-hydroxyisobutyrate dehydrogenase: QNM34_11310.
  (9Z,12Z,15Z)-Octadecatrienoic acid <=> Phosphatidylcholine. Phosphatidylcholine + H2O <=> 1-Acyl-sn-glycero-3-phosphocholine + (9Z,12Z,15Z)-Octadecatrienoic acid (R07859, EC 3.1.1.4). Catalysed by phospholipase A1/A2: pldA (QNM34_21480).
  (9Z,12Z,15Z)-Octadecatrienoic acid <=> Phosphatidylcholine. Phosphatidylcholine + H2O <=> 2-Acyl-sn-glycero-3-phosphocholine + (9Z,12Z,15Z)-Octadecatrienoic acid (R07860, EC 3.1.1.32). Catalysed by phospholipase A1/A2: pldA.
  3-Fumarylpyruvate <=> Fumarate + Pyruvate. 3-Fumarylpyruvate + H2O <=> Fumarate + Pyruvate (R01085, EC 3.7.1.20). Catalysed by fumarylpyruvate hydrolase: QNM34_12980.
  L-Phenylalanine <=> N-Acetyl-L-phenylalanine. Acetyl-CoA + L-Phenylalanine <=> CoA + N-Acetyl-L-phenylalanine (R00693, EC 2.3.1.53). Catalysed by L-phenylalanine/L-methionine N-acetyltransferase: QNM34_00845.
  L-Phenylalanine <=> 2-Phenylacetamide. L-Phenylalanine + Oxygen <=> 2-Phenylacetamide + CO2 (R00698, EC 1.11.1.21). Catalysed by catalase-peroxidase: katG (QNM34_12430).
  Mandelonitrile <=> Prunasin. Prunasin + H2O <=> Mandelonitrile + D-Glucose (R02558, EC 3.2.1.21). Catalysed by beta-glucosidase: bglX (QNM34_02575).
  Prunasin <=> Amygdalin. Prunasin + D-Glucose <=> Amygdalin + H2O (R02985, EC 3.2.1.21). Catalysed by beta-glucosidase: bglX.
  Quercetin <=> Isoquercitrin. Isoquercitrin + H2O <=> Quercetin + beta-D-Glucose (R13065, EC 3.2.1.21). Catalysed by beta-glucosidase: bglX.
  4-Coumaryl alcohol <=> p-Hydroxyphenyl lignin (R04007, EC 1.11.1.21). Catalysed by catalase-peroxidase: katG.
  Coniferyl alcohol <=> Guaiacyl lignin (R02596, EC 1.11.1.21). Catalysed by catalase-peroxidase: katG.
  Sinapyl alcohol <=> Syringyl lignin (R03919, EC 1.11.1.21). Catalysed by catalase-peroxidase: katG.
  Itaconate <=> Itaconyl-CoA. ATP + Itaconate + CoA <=> ADP + Orthophosphate + Itaconyl-CoA (R02404, EC 6.2.1.5). Catalysed by succinyl-CoA synthetase alpha subunit: sucD; succinyl-CoA synthetase beta subunit: sucC.
  Glycerone phosphate <=> Methylglyoxal. Glycerone phosphate <=> Methylglyoxal + Orthophosphate (R01016, EC 4.2.3.3). Catalysed by methylglyoxal synthase: mgsA (QNM34_08025).
  D-Ribulose 5-phosphate <=> D-Ribulose. ATP + D-Ribulose <=> ADP + D-Ribulose 5-phosphate (R01526, EC 2.7.1.16, 2.7.1.47). Catalysed by L-ribulokinase: QNM34_11120; D-ribulokinase: QNM34_13220.
  GTP <=> GMP. GTP + H2O <=> GMP + Diphosphate (R00426, EC 3.6.1.9). Catalysed by nucleoside triphosphate diphosphatase: mazG.
  GTP <=> Guanosine 3'-diphosphate 5'-triphosphate. ATP + GTP <=> AMP + Guanosine 3'-diphosphate 5'-triphosphate (R00429, EC 2.7.6.5). Catalysed by GTP pyrophosphokinase: relA (QNM34_02965); GTP diphosphokinase / guanosine-3',5'-bis(diphosphate) 3'-diphosphatase: spoT (QNM34_22230).
  Guanosine 3'-diphosphate 5'-triphosphate <=> Guanosine 3',5'-bis(diphosphate). Guanosine 3'-diphosphate 5'-triphosphate + H2O <=> Guanosine 3',5'-bis(diphosphate) + Orthophosphate (R03409, EC 3.6.1.11, 3.6.1.40). Catalysed by exopolyphosphatase / guanosine-5'-triphosphate,3'-diphosphate pyrophosphatase: ppx (QNM34_16900), gppA (QNM34_21655).
  Guanosine 3',5'-bis(diphosphate) <=> GDP. Guanosine 3',5'-bis(diphosphate) + H2O <=> GDP + Diphosphate (R00336, EC 3.1.7.2). Catalysed by GTP diphosphokinase / guanosine-3',5'-bis(diphosphate) 3'-diphosphatase: spoT.
  GDP <=> GTP. GTP + Pyruvate <=> GDP + Phosphoenolpyruvate (R00430, EC 2.7.1.40). Catalysed by pyruvate kinase: pykF.
  GTP <=> 3',5'-Cyclic GMP. GTP <=> 3',5'-Cyclic GMP + Diphosphate (R00434, EC 4.6.1.1). Catalysed by adenylate cyclase, class 1: QNM34_21540.
  3',5'-Cyclic GMP <=> GMP. 3',5'-Cyclic GMP + H2O <=> GMP (R01234, EC 3.1.4.17). Catalysed by 3',5'-cyclic-nucleotide phosphodiesterase: QNM34_16285.
  GMP <=> Guanosine. ATP + Guanosine <=> ADP + GMP (R01228, EC 2.7.1.73). Catalysed by inosine kinase: QNM34_17035.
  Guanine <=> GMP. GMP + Diphosphate <=> Guanine + 5-Phospho-alpha-D-ribose 1-diphosphate (R01229, EC 2.4.2.22, 2.4.2.8). Catalysed by hypoxanthine phosphoribosyltransferase: hpt (QNM34_18710); xanthine phosphoribosyltransferase: gpt (QNM34_04935).
  Xanthine <=> Xanthosine 5'-phosphate. Xanthosine 5'-phosphate + Diphosphate <=> Xanthine + 5-Phospho-alpha-D-ribose 1-diphosphate (R02142, EC 2.4.2.22, 2.4.2.8). Catalysed by hypoxanthine phosphoribosyltransferase: hpt; xanthine phosphoribosyltransferase: gpt.
  Xanthosine 5'-phosphate <=> Xanthosine. Xanthosine 5'-phosphate + H2O <=> Xanthosine + Orthophosphate (R02719, EC 3.1.3.5). Catalysed by 5'-nucleotidase: QNM34_16410; 5'/3'-nucleotidase: surE.
  Xanthosine <=> Xanthine. Xanthosine + Orthophosphate <=> Xanthine + alpha-D-Ribose 1-phosphate (R02297, EC 2.4.2.1). Catalysed by purine-nucleoside phosphorylase: deoD; purine/pyrimidine-nucleoside phosphorylase: ppnP.
  dGTP <=> dGMP. dGTP + H2O <=> dGMP + Diphosphate (R01855, EC 3.6.1.-). Catalysed by XTP/dITP diphosphohydrolase: QNM34_18210.
  dGTP <=> Deoxyguanosine. dGTP + H2O <=> Deoxyguanosine + Triphosphate (R01856, EC 3.1.5.1). Catalysed by dGTPase: dgt (QNM34_18560).
  Deoxyguanosine <=> dGMP. dGMP + H2O <=> Deoxyguanosine + Orthophosphate (R01968, EC 3.1.3.5, 3.1.3.89). Catalysed by 5'-nucleotidase: QNM34_16410; 5'/3'-nucleotidase: surE; 5'-deoxynucleotidase: yfbR (QNM34_06445).
  Deoxyguanosine <=> Guanine. Deoxyguanosine + Orthophosphate <=> Guanine + 2-Deoxy-D-ribose 1-phosphate (R01969, EC 2.4.2.1). Catalysed by purine-nucleoside phosphorylase: deoD.
  GTP <=> dGTP. GTP + Formate <=> dGTP + CO2 + H2O (R11633, EC 1.1.98.6). Catalysed by ribonucleoside-triphosphate reductase (formate): nrdD (QNM34_02505).
  Dihydrofolate <=> Folate. Dihydrofolate + NAD+ <=> Folate + NADH + H+ (R02235, EC 1.5.1.3). Catalysed by dihydrofolate reductase: folA.
  Folate <=> Tetrahydrofolate. Tetrahydrofolate + 2 NAD+ <=> Folate + 2 NADH + 2 H+ (R00937, EC 1.5.1.3). Catalysed by dihydrofolate reductase: folA.
  Folinic acid <=> 5,10-Methenyltetrahydrofolate. ATP + Folinic acid + H+ <=> ADP + Orthophosphate + 5,10-Methenyltetrahydrofolate (R02301, EC 6.3.3.2). Catalysed by 5-formyltetrahydrofolate cyclo-ligase: QNM34_17975.
  Tetrahydrofolate <=> 10-Formyltetrahydrofolate. L-Methionyl-tRNA + 10-Formyltetrahydrofolate <=> Tetrahydrofolate + N-Formylmethionyl-tRNA (R03940, EC 2.1.2.9). Catalysed by methionyl-tRNA formyltransferase: fmt (QNM34_01710).
  Tetrahydrofolate <=> 5,10-Methenyltetrahydrofolate. 5'-Phosphoribosylglycinamide + 5,10-Methenyltetrahydrofolate + H2O <=> 5'-Phosphoribosyl-N-formylglycinamide + Tetrahydrofolate (R04326, EC 2.1.2.2). Catalysed by phosphoribosylglycinamide formyltransferase 1: purN.
  Folate <=> Tetrahydrofolate. Tetrahydrofolate + 2 NADP+ <=> Folate + 2 NADPH + 2 H+ (R00940, EC 1.5.1.3). Catalysed by dihydrofolate reductase: folA.
  Dihydrofolate <=> Folate. Dihydrofolate + NADP+ <=> Folate + NADPH + H+ (R02236, EC 1.5.1.3). Catalysed by dihydrofolate reductase: folA.
  Thiosulfate <=> Sulfite. Thiosulfate + Cyanide ion <=> Sulfite + Thiocyanate (R01931, EC 2.8.1.1). Catalysed by thiosulfate/3-mercaptopyruvate sulfurtransferase: sseA; thiosulfate sulfurtransferase: glpE (QNM34_00970).
  P1,P4-Bis(5'-adenosyl)tetraphosphate <=> ADP. P1,P4-Bis(5'-adenosyl)tetraphosphate + H2O <=> 2 ADP (R00125, EC 3.6.1.41). Catalysed by bis(5'-nucleosyl)-tetraphosphatase (symmetrical): apaH (QNM34_19140).
  AMP <=> Adenine. AMP + H2O <=> Adenine + D-Ribose 5-phosphate (R00182, EC 3.2.2.4). Catalysed by pyrimidine/purine-5'-nucleotide nucleosidase: ppnN (QNM34_04355).
  Adenosine <=> Adenine. Adenosine + Orthophosphate <=> Adenine + alpha-D-Ribose 1-phosphate (R01561, EC 2.4.2.1). Catalysed by purine-nucleoside phosphorylase: deoD; purine-nucleoside/S-methyl-5'-thioadenosine phosphorylase / adenosine deaminase: yfiH; purine/pyrimidine-nucleoside phosphorylase: ppnP.
  AMP <=> Adenine. AMP + Diphosphate <=> Adenine + 5-Phospho-alpha-D-ribose 1-diphosphate (R00190, EC 2.4.2.7). Catalysed by adenine phosphoribosyltransferase: apt (QNM34_17075).
  ATP <=> AMP. ATP + H2O <=> AMP + Diphosphate (R00087, EC 3.6.1.9). Catalysed by nucleoside triphosphate diphosphatase: mazG.
  ATP <=> 3',5'-Cyclic AMP. ATP <=> 3',5'-Cyclic AMP + Diphosphate (R00089, EC 4.6.1.1). Catalysed by adenylate cyclase, class 1: QNM34_21540.
  3',5'-Cyclic AMP <=> AMP. 3',5'-Cyclic AMP + H2O <=> AMP (R00191, EC 3.1.4.17, 3.1.4.53). Catalysed by 3',5'-cyclic-nucleotide phosphodiesterase: QNM34_16285; 3',5'-cyclic-AMP phosphodiesterase: cpdA (QNM34_02835), QNM34_17860.
  dATP <=> dADP. dATP + Pyruvate <=> dADP + Phosphoenolpyruvate (R01138, EC 2.7.1.40). Catalysed by pyruvate kinase: pykF.
  dADP <=> dAMP. ATP + dAMP <=> ADP + dADP (R01547, EC 2.7.4.3). Catalysed by adenylate kinase: adk.
  dAMP <=> Deoxyadenosine. dAMP + H2O <=> Deoxyadenosine + Orthophosphate (R02088, EC 3.1.3.5, 3.1.3.89). Catalysed by 5'-nucleotidase: QNM34_16410; 5'/3'-nucleotidase: surE; 5'-deoxynucleotidase: yfbR.
  Deoxyadenosine <=> Deoxyinosine. Deoxyadenosine + H2O <=> Deoxyinosine + Ammonia (R02556, EC 3.5.4.4). Catalysed by adenosine deaminase: add.
  Deoxyadenosine <=> Adenine. Deoxyadenosine + Orthophosphate <=> Adenine + 2-Deoxy-D-ribose 1-phosphate (R02557, EC 2.4.2.1). Catalysed by purine-nucleoside phosphorylase: deoD.
  ATP <=> dATP. ATP + Formate <=> dATP + CO2 + H2O (R11634, EC 1.1.98.6). Catalysed by ribonucleoside-triphosphate reductase (formate): nrdD.
  Methanesulfonic acid <=> Sulfite. Methanesulfonic acid + Reduced FMN + Oxygen <=> FMN + Sulfite + H2O + Formaldehyde (R10206, EC 1.14.14.34, 1.14.14.5). Catalysed by FMN reductase: ssuE (QNM34_07675); alkanesulfonate monooxygenase: ssuD (QNM34_07665), QNM34_11545.
  Dimethyl sulfide <=> Dimethyl sulfoxide. Dimethyl sulfide + Menaquinone + H2O <=> Dimethyl sulfoxide + Menaquinol (R09501, EC 1.8.5.3). Catalysed by anaerobic dimethyl sulfoxide reductase subunit A: QNM34_07460; anaerobic dimethyl sulfoxide reductase subunit B: dmsB (QNM34_07465); anaerobic dimethyl sulfoxide reductase subunit C: QNM34_07470.
  L-Methionine <=> Methanethiol. L-Methionine + H2O <=> Methanethiol + Ammonia + 2-Oxobutanoate (R00654, EC 4.4.1.11). Catalysed by methionine-gamma-lyase: QNM34_00965.
  L-Methionine <=> L-Methionine S-oxide. L-Methionine + Thioredoxin disulfide + H2O <=> L-Methionine S-oxide + Thioredoxin (R02025, EC 1.8.4.14). Catalysed by L-methionine (R)-S-oxide reductase: QNM34_14445.
  1-(5'-Phosphoribosyl)-5-amino-4-imidazolecarboxamide <=> 5-Amino-4-imidazolecarboxyamide. 1-(5'-Phosphoribosyl)-5-amino-4-imidazolecarboxamide + Diphosphate <=> 5-Amino-4-imidazolecarboxyamide + 5-Phospho-alpha-D-ribose 1-diphosphate (R04378, EC 2.4.2.7). Catalysed by adenine phosphoribosyltransferase: apt.
  IMP <=> Inosine. ATP + Inosine <=> ADP + IMP (R01131, EC 2.7.1.73). Catalysed by inosine kinase: QNM34_17035.
  Inosine <=> Hypoxanthine. Inosine + H2O <=> Hypoxanthine + D-Ribose (R01770, EC 3.2.2.2). Catalysed by inosine/uridine nucleosidase: QNM34_05540.
  Hypoxanthine <=> Adenine. Adenine + H2O <=> Hypoxanthine + Ammonia (R01244, EC 3.5.4.2). Catalysed by adenine deaminase: QNM34_17160.
  Hypoxanthine <=> Deoxyinosine. Deoxyinosine + Orthophosphate <=> Hypoxanthine + 2-Deoxy-D-ribose 1-phosphate (R02748, EC 2.4.2.1). Catalysed by purine-nucleoside phosphorylase: deoD.
  IMP <=> Hypoxanthine. IMP + Diphosphate <=> Hypoxanthine + 5-Phospho-alpha-D-ribose 1-diphosphate (R01132, EC 2.4.2.8). Catalysed by hypoxanthine phosphoribosyltransferase: hpt.
  IMP <=> GMP. IMP + Ammonia + NADP+ <=> GMP + NADPH + H+ (R01134, EC 1.7.1.7). Catalysed by GMP reductase: QNM34_18890.
  Dimethylallyl diphosphate <=> tRNA containing 6-isopentenyladenosine. Dimethylallyl diphosphate + tRNA adenine <=> Diphosphate + tRNA containing 6-isopentenyladenosine (R01122, EC 2.5.1.75). Catalysed by tRNA dimethylallyltransferase: miaA (QNM34_02010).
  3-Methyl-2-oxobutanoic acid <=> L-Valine. L-Valine + Pyruvate <=> 3-Methyl-2-oxobutanoic acid + L-Alanine (R01215, EC 2.6.1.66). Catalysed by valine--pyruvate aminotransferase: QNM34_00050; alanine-synthesizing transaminase: QNM34_06450.
  2-Oxobutanoate <=> Propanoyl-CoA. 2-Oxobutanoate + CoA <=> Propanoyl-CoA + Formate (R06987, EC 2.3.1.54). Catalysed by formate C-acetyltransferase: pflB.
  D-Fructose <=> D-Fructose 6-phosphate. ATP + D-Fructose <=> ADP + D-Fructose 6-phosphate (R00760, EC 2.7.1.4). Catalysed by fructokinase: QNM34_08605, mak (QNM34_17490).
  D-Fructose 1-phosphate <=> Glycerone phosphate. D-Fructose 1-phosphate <=> Glycerone phosphate + D-Glyceraldehyde (R02568, EC 4.1.2.13). Catalysed by fructose-bisphosphate aldolase, class II: fbaA; fructose-bisphosphate aldolase, class I: fbaB.
  D-Fructose 1-phosphate <=> D-Fructose 1,6-bisphosphate. ATP + D-Fructose 1-phosphate <=> ADP + D-Fructose 1,6-bisphosphate (R13203, EC 2.7.1.56). Catalysed by 1-phosphofructokinase: fruK (QNM34_06875).
  D-Mannose <=> D-Mannose 6-phosphate. Protein N(pi)-phospho-L-histidine + D-Mannose <=> Protein histidine + D-Mannose 6-phosphate (R02630, EC 2.7.1.191). Catalysed by mannose PTS system EIIA component: QNM34_19220; mannose PTS system EIIAB component: manX (QNM34_14850); mannose PTS system EIIC component: QNM34_14855, QNM34_19230; mannose PTS system EIID component: QNM34_14860.
  D-Fructose <=> D-Fructose 1-phosphate. Protein N(pi)-phospho-L-histidine + D-Fructose <=> Protein histidine + D-Fructose 1-phosphate (R03232, EC 2.7.1.202). Catalysed by fructose PTS system EIIBC or EIIC component: fruA (QNM34_06880).
  alpha-D-Glucose <=> beta-D-Glucose (R01602, EC 5.1.3.3). Catalysed by aldose 1-epimerase: galM.
  beta-D-Glucose <=> beta-D-Glucose 6-phosphate. ATP + beta-D-Glucose <=> ADP + beta-D-Glucose 6-phosphate (R01600, EC 2.7.1.2). Catalysed by glucokinase: glk.
  alpha-D-Glucose 6-phosphate <=> alpha-D-Glucose. Protein N(pi)-phospho-L-histidine + D-Glucose <=> Protein histidine + alpha-D-Glucose 6-phosphate (R02738, EC 2.7.1.199). Catalysed by sugar PTS system EIIA component: crr (QNM34_05645); glucose PTS system EIICB or EIICBA component: ptsG (QNM34_15125); maltose/glucose PTS system EIICB component: QNM34_02990, QNM34_04075, malX (QNM34_11265).
  CTP <=> CMP. CTP + H2O <=> CMP + Diphosphate (R00515, EC 3.6.1.9, 3.6.1.-). Catalysed by nucleoside triphosphate diphosphatase: mazG; nucleoside triphosphate pyrophosphatase: QNM34_20385.
  CMP <=> Cytosine. CMP + H2O <=> Cytosine + D-Ribose 5-phosphate (R00510, EC 3.2.2.10). Catalysed by pyrimidine/purine-5'-nucleotide nucleosidase: ppnN.
  CMP <=> Cytidine. CMP + H2O <=> Cytidine + Orthophosphate (R00511, EC 3.1.3.5). Catalysed by 5'-nucleotidase: QNM34_16410; 5'/3'-nucleotidase: surE.
  Cytidine <=> Uridine. Cytidine + H2O <=> Uridine + Ammonia (R01878, EC 3.5.4.5). Catalysed by cytidine deaminase: cdd (QNM34_07300).
  Uridine <=> Uracil. Uridine + H2O <=> Uracil + D-Ribose (R01080, EC 3.2.2.3). Catalysed by inosine/uridine nucleosidase: QNM34_05540.
  Uracil <=> Cytosine. Cytosine + H2O <=> Uracil + Ammonia (R00974, EC 3.5.4.1). Catalysed by cytosine/creatinine deaminase: QNM34_01290, QNM34_12395.
  Cytidine <=> Cytosine. Cytidine + Orthophosphate <=> Cytosine + alpha-D-Ribose 1-phosphate (R02296, EC 2.4.2.2). Catalysed by purine/pyrimidine-nucleoside phosphorylase: ppnP.
  CMP <=> Cytidine. ATP + Cytidine <=> ADP + CMP (R00513, EC 2.7.1.48). Catalysed by uridine kinase: udk (QNM34_12895).
  CMP <=> Cytidine. UTP + Cytidine <=> UDP + CMP (R00516). Catalysed by uridine kinase: udk.
  CMP <=> Cytidine. GTP + Cytidine <=> GDP + CMP (R00517, EC 2.7.1.48). Catalysed by uridine kinase: udk.
  CMP <=> Cytidine. dATP + Cytidine <=> dADP + CMP (R01548). Catalysed by uridine kinase: udk.
  CMP <=> Cytidine. dGTP + Cytidine <=> dGDP + CMP (R02091). Catalysed by uridine kinase: udk.
  CMP <=> Cytidine. dCTP + Cytidine <=> dCDP + CMP (R02371). Catalysed by uridine kinase: udk.
  CMP <=> Cytidine. dUTP + Cytidine <=> dUDP + CMP (R02372). Catalysed by uridine kinase: udk.
  CDP <=> CMP. ATP + CMP <=> ADP + CDP (R00512, EC 2.7.4.25). Catalysed by CMP/dCMP kinase: cmk (QNM34_07525).
  dCTP <=> dUTP. dCTP + H2O <=> dUTP + Ammonia (R02325, EC 3.5.4.13). Catalysed by dCTP deaminase: dcd (QNM34_12890).
  dUDP <=> dUMP. ATP + dUMP <=> ADP + dUDP (R02098, EC 2.7.4.9). Catalysed by dTMP kinase: tmk.
  dUTP <=> UTP. UTP + Formate <=> dUTP + CO2 + H2O (R11635, EC 1.1.98.6). Catalysed by ribonucleoside-triphosphate reductase (formate): nrdD.
  CTP <=> dCTP. CTP + Formate <=> dCTP + CO2 + H2O (R11636, EC 1.1.98.6). Catalysed by ribonucleoside-triphosphate reductase (formate): nrdD.
  L-Serine <=> D-Serine (R00589, EC 5.1.1.10). Catalysed by amino-acid racemase: QNM34_05795.
  L-Serine <=> Dehydroalanine. L-Serine <=> Dehydroalanine + H2O (R00590, EC 4.3.1.17). Catalysed by L-serine dehydratase: sdaA, QNM34_19600.
  L-Serine <=> 5,10-Methylenetetrahydromethanopterin. L-Serine + 5,6,7,8-Tetrahydromethanopterin <=> 5,10-Methylenetetrahydromethanopterin + Glycine + H2O (R09099, EC 2.1.2.1). Catalysed by glycine hydroxymethyltransferase: glyA.
  Chitin <=> N-Acetyl-D-glucosamine. Chitin + H2O <=> N-Acetyl-D-glucosamine + Chitin (R01206, EC 3.2.1.14). Catalysed by chitinase: QNM34_17760, QNM34_19175; bifunctional chitinase/lysozyme: QNM34_19485.
  Chitin <=> Chitobiose. Chitin + H2O <=> Chitobiose + Chitin (R02334, EC 3.2.1.14). Catalysed by chitinase: QNM34_17760, QNM34_19175; bifunctional chitinase/lysozyme: QNM34_19485.
  Chitobiose <=> N-Acetyl-D-glucosamine. Chitobiose + H2O <=> 2 N-Acetyl-D-glucosamine (R00022, EC 3.2.1.52). Catalysed by beta-N-acetylhexosaminidase: nagZ (QNM34_15100).
  Uroporphyrinogen I <=> Coproporphyrinogen I. Uroporphyrinogen I <=> Coproporphyrinogen I + 4 CO2 (R04972, EC 4.1.1.37). Catalysed by uroporphyrinogen decarboxylase: hemE.
  Heme <=> Heme O. Heme + H2O + trans,trans-Farnesyl diphosphate <=> Heme O + Diphosphate (R07411, EC 2.5.1.141). Catalysed by heme o synthase: cyoE (QNM34_17310).
  Hydroxyproline <=> L-1-Pyrroline-3-hydroxy-5-carboxylate. Hydroxyproline + NAD+ <=> L-1-Pyrroline-3-hydroxy-5-carboxylate + NADH + H+ (R03291, EC 1.5.1.2). Catalysed by pyrroline-5-carboxylate reductase: proC.
  Hydroxyproline <=> L-1-Pyrroline-3-hydroxy-5-carboxylate. Hydroxyproline + NADP+ <=> L-1-Pyrroline-3-hydroxy-5-carboxylate + NADPH + H+ (R03293, EC 1.5.1.2). Catalysed by pyrroline-5-carboxylate reductase: proC.
  alpha-D-Ribose 1-phosphate <=> D-Ribose 5-phosphate (R01057, EC 5.4.2.2, 5.4.2.7). Catalysed by phosphoglucomutase: pgm; phosphopentomutase: deoB (QNM34_19450).
  UMP <=> UTP. UTP + H2O <=> UMP + Diphosphate (R00662, EC 3.6.1.9, 3.6.1.-). Catalysed by nucleoside triphosphate diphosphatase: mazG; nucleoside triphosphate pyrophosphatase: QNM34_20385; UTP pyrophosphatase: QNM34_02550.
  UMP <=> Uridine. UMP + H2O <=> Uridine + Orthophosphate (R00963, EC 3.1.3.5). Catalysed by 5'-nucleotidase: QNM34_16410; 5'/3'-nucleotidase: surE.
  UMP <=> Uracil. UMP + Diphosphate <=> Uracil + 5-Phospho-alpha-D-ribose 1-diphosphate (R00966, EC 2.4.2.9). Catalysed by uracil phosphoribosyltransferase: upp (QNM34_16875).
  UMP <=> Uridine. UTP + Uridine <=> UDP + UMP (R00967). Catalysed by uridine kinase: udk.
  UMP <=> Uridine. GTP + Uridine <=> GDP + UMP (R00968, EC 2.7.1.48). Catalysed by uridine kinase: udk.
  UMP <=> Uridine. ITP + Uridine <=> IDP + UMP (R00970). Catalysed by uridine kinase: udk.
  UMP <=> Uridine. dGTP + Uridine <=> dGDP + UMP (R01880). Catalysed by uridine kinase: udk.
  UMP <=> Uridine. dTTP + Uridine <=> dTDP + UMP (R02097). Catalysed by uridine kinase: udk.
  UMP <=> Uridine. dCTP + Uridine <=> dCDP + UMP (R02327). Catalysed by uridine kinase: udk.
  UMP <=> Uridine. dUTP + Uridine <=> dUDP + UMP (R02332). Catalysed by uridine kinase: udk.
  UMP <=> Uracil. UMP + H2O <=> Uracil + D-Ribose 5-phosphate (R12955, EC 3.2.2.10). Catalysed by pyrimidine/purine-5'-nucleotide nucleosidase: ppnN.
  Riboflavin <=> FMN. FMN + H2O <=> Riboflavin + Orthophosphate (R00548, EC 3.1.3.102, 3.1.3.2). Catalysed by acid phosphatase (class B): aphA (QNM34_15965); acid phosphatase (class A): QNM34_02655, QNM34_10480; FMN hydrolase / 5-amino-6-(5-phospho-D-ribitylamino)uracil phosphatase: QNM34_10785; FMN hydrolase / 5-amino-6-(5-phospho-D-ribitylamino)uracil phosphatase: yigB.
  Thiamin diphosphate <=> Thiamin monophosphate. Thiamin diphosphate + H2O <=> Thiamin monophosphate + Orthophosphate (R00615, EC 3.6.1.-). Catalysed by ribosome biogenesis GTPase / thiamine phosphate phosphatase: rsgA.
  Thiamin diphosphate <=> Thiamin triphosphate. Thiamin diphosphate + ADP <=> Thiamin triphosphate + AMP (R11319, EC 2.7.4.3). Catalysed by adenylate kinase: adk.
  Inositol 1-phosphate <=> myo-Inositol. Inositol 1-phosphate + H2O <=> myo-Inositol + Orthophosphate (R01185, EC 3.1.3.25). Catalysed by myo-inositol-1(or 4)-monophosphatase: suhB, QNM34_20550.
  Menaquinone <=> Menaquinol. Menaquinone + H+ + NADH <=> Menaquinol + NAD+ (R02964, EC 1.6.5.2). Catalysed by NAD(P)H dehydrogenase (quinone): QNM34_05400; NAD(P)H dehydrogenase (quinone): QNM34_09750.
  2-Polyprenyl-6-methoxyphenol <=> 2-Polyprenyl-6-methoxy-1,4-benzoquinone. 2-Polyprenyl-6-methoxyphenol + Oxygen <=> 2-Polyprenyl-6-methoxy-1,4-benzoquinone + H2O (R08773, EC 1.14.13.-). Catalysed by 2-octaprenyl-6-methoxyphenol hydroxylase: ubiH.
  2-Polyprenyl-6-methoxy-1,4-benzoquinone <=> 2-Polyprenyl-3-methyl-6-methoxy-1,4-benzoquinone. 2-Polyprenyl-6-methoxy-1,4-benzoquinone + S-Adenosyl-L-methionine <=> 2-Polyprenyl-3-methyl-6-methoxy-1,4-benzoquinone + S-Adenosyl-L-homocysteine (R08774). Catalysed by demethylmenaquinone methyltransferase / 2-methoxy-6-polyprenyl-1,4-benzoquinol methylase: ubiE.

This pathway is Metabolic pathways - Rahnella bonaserana.
KEGG pathway rbon01100
